Riboflavin metabolism - Streptomyces sp. SAT1
KEGG pathway strt00740
Organism: Streptomyces sp. SAT1 (Prokaryotes > Bacteria > Actinomycetota > Streptomyces)
Projected from a reference pathway through KEGG orthologs, so not all of it need apply to this organism.
Class: Metabolism > Metabolism of cofactors and vitamins

Riboflavin biosynthesis, plants and bacteria, GTP => riboflavin/FMN/FAD (module M00125, partly present):
1) GTP => 2,5-Diamino-6-(5-phospho-D-ribosylamino)pyrimidin-4(3H)-one. GTP + 4 H2O <=> Formate + 2,5-Diamino-6-(5-phospho-D-ribosylamino)pyrimidin-4(3H)-one + 2 Orthophosphate (R00425, EC 3.5.4.25). Catalysed by 3,4-dihydroxy 2-butanone 4-phosphate synthase / GTP cyclohydrolase II: A8713_04885.
2) 2,5-Diamino-6-(5-phospho-D-ribosylamino)pyrimidin-4(3H)-one => 5-Amino-6-(5'-phosphoribosylamino)uracil. Reaction R03459. No gene is listed for this step.
3) 5-Amino-6-(5'-phosphoribosylamino)uracil => 5-Amino-6-(5'-phospho-D-ribitylamino)uracil. Reaction R03458. No gene is listed for this step.
4) 5-Amino-6-(5'-phospho-D-ribitylamino)uracil => 5-Amino-6-(1-D-ribitylamino)uracil. Reaction R07280. No gene is listed for this step.
5) New starting compound: D-Ribulose 5-phosphate => L-3,4-Dihydroxybutan-2-one 4-phosphate. D-Ribulose 5-phosphate <=> L-3,4-Dihydroxybutan-2-one 4-phosphate + Formate (R07281, EC 4.1.99.12). Catalysed by 3,4-dihydroxy 2-butanone 4-phosphate synthase / GTP cyclohydrolase II: A8713_04885.
6) 5-Amino-6-(1-D-ribitylamino)uracil + L-3,4-Dihydroxybutan-2-one 4-phosphate => 6,7-Dimethyl-8-(D-ribityl)lumazine. 5-Amino-6-(1-D-ribitylamino)uracil + L-3,4-Dihydroxybutan-2-one 4-phosphate <=> 6,7-Dimethyl-8-(D-ribityl)lumazine + 2 H2O + Orthophosphate (R04457, EC 2.5.1.78). Catalysed by 6,7-dimethyl-8-ribityllumazine synthase: A8713_04880.
7) 6,7-Dimethyl-8-(D-ribityl)lumazine => Riboflavin. 2 6,7-Dimethyl-8-(D-ribityl)lumazine <=> Riboflavin + 5-Amino-6-(1-D-ribitylamino)uracil (R00066, EC 2.5.1.9). Catalysed by riboflavin synthase: A8713_04895.
8) Riboflavin => FMN. ATP + Riboflavin <=> ADP + FMN (R00549, EC 2.7.1.26). Catalysed by riboflavin kinase / FMN adenylyltransferase: A8713_23335.
9) FMN => FAD. ATP + FMN <=> Diphosphate + FAD (R00161, EC 2.7.7.2). Catalysed by riboflavin kinase / FMN adenylyltransferase: A8713_23335.

Further reactions:
- Dimethylallyl phosphate + Reduced FMN => Prenylated FMNH2. Dimethylallyl phosphate + Reduced FMN <=> Prenylated FMNH2 + Orthophosphate (R11225, EC 2.5.1.129). Catalysed by flavin prenyltransferase: A8713_18055, A8713_30815.
- FMN => Reduced FMN. Reduced FMN + NADP+ <=> FMN + NADPH + H+ (R05706, EC 1.5.1.38). Catalysed by FMN reductase: A8713_02645, A8713_17885.
- Dimethylallyl diphosphate => Dimethylallyl phosphate. Dimethylallyl diphosphate + H2O <=> Dimethylallyl phosphate + Orthophosphate (R12896, EC 3.6.1.-). Catalysed by ADP-ribose diphosphatase: A8713_25985.

Compounds on the reference map, across all species:
FAD; GTP; FMN; D-Ribulose 5-phosphate; Dimethylallyl diphosphate; Riboflavin; Ribitol; Reduced riboflavin; 5-Amino-6-(5'-phosphoribosylamino)uracil; 2,5-Diamino-6-(5-phospho-D-ribosylamino)pyrimidin-4(3H)-one; FADH2; Prenol; Lumichrome; Reduced FMN; Dimethylbenzimidazole; 6,7-Dimethyl-8-(D-ribityl)lumazine; 5-Amino-6-(5'-phospho-D-ribitylamino)uracil; 5-Amino-6-(1-D-ribitylamino)uracil; 7-Hydroxy-6-methyl-8-ribityllumazine; L-3,4-Dihydroxybutan-2-one 4-phosphate; 2-Amino-5-formylamino-6-(5-phospho-D-ribosylamino)pyrimidin-4(3H)-one; 2,5-Diamino-6-(5-phospho-D-ribitylamino)pyrimidin-4(3H)-one; Dimethylallyl phosphate; Prenylated FMNH2

Related pathways:
- Pentose phosphate pathway; Pentose and glucuronate interconversions; Purine metabolism; Porphyrin metabolism; Terpenoid backbone biosynthesis
